Glycine, serine and threonine metabolism in Paenibacillus sp. IHB B 3084
Subsystem of 867076.0 (lanl/friendlyNets), a genome-scale metabolic model of Paenibacillus sp. IHB B 3084. It holds 23 reactions and 37 genes.
The model file names no subsystems; reactions are grouped by the subsystem or pathway that their identifiers have in BiGG, VMH, KEGG or MetaCyc, so a group may be only a fragment of its pathway.

- ATP + L-Aspartate <-> 4-Phospho-L-aspartate + ADP in the cytosol. ATP:L-aspartate 4-phosphotransferase (EC 2.7.2.4), encoded by WP_134910070.1 or WP_025683339.1.
- NADPH + H+ + 4-Phospho-L-aspartate -> NADP + Phosphate + L-Aspartate4-semialdehyde in the cytosol. L-Aspartate-4-semialdehyde:NADP+ oxidoreductase (phosphorylating) (EC 1.2.1.11), encoded by WP_134910072.1.
- L-Homoserine + NAD <-> NADH + H+ + L-Aspartate4-semialdehyde in the cytosol. L-Homoserine:NAD+ oxidoreductase (EC 1.1.1.3), encoded by WP_134913043.1.
- NADP + L-Homoserine <-> NADPH + H+ + L-Aspartate4-semialdehyde in the cytosol. L-Homoserine:NADP+ oxidoreductase (EC 1.1.1.3), encoded by WP_134913043.1.
- Glycerate + ATP -> 3-Phosphoglycerate + ADP + H+ in the cytosol. ATP:(R)-glycerate 3-phosphotransferase (EC 2.7.1.31), encoded by WP_134911829.1 or WP_134913521.1 or WP_013311941.1.
- NAD + 3-Phosphoglycerate <-> 3-Phosphonooxypyruvate + NADH + H+ in the cytosol. 3-Phospho-D-glycerate:NAD+ 2-oxidoreductase (EC 1.1.1.95), encoded by WP_134910830.1 or WP_134913819.1.
- phosphoserine + 2-Oxoglutarate <-> L-Glutamate + 3-Phosphonooxypyruvate in the cytosol. 3-Phosphoserine:2-oxoglutarate aminotransferase (EC 2.6.1.52), encoded by WP_134910539.1.
- Sarcosine + H2O + O2 -> Formaldehyde + H2O2 + Glycine in the cytosol. Sarcosine:oxygen oxidoreductase (demethylating) (EC 1.5.3.1), encoded by WP_134910992.1.
- H2O + Glycine + 5-10-Methylenetetrahydrofolate <-> Tetrahydrofolate + L-Serine in the cytosol. 5,10-Methylenetetrahydrofolate:glycine hydroxymethyltransferase (EC 2.1.2.1), encoded by WP_134912158.1.
- L-Serine -> NH3 + Pyruvate in the cytosol. L-serine ammonia-lyase (EC 4.2.1.13, 4.3.1.17, 4.3.1.19), encoded by (WP_134911486.1 and WP_134911487.1) or WP_134911163.1.
- L-Serine + Indoleglycerol phosphate -> H2O + L-Tryptophan + Glyceraldehyde3-phosphate in the cytosol. L-serine hydro-lyase [adding 1-C-(indol-3-yl)glycerol 3-phosphate; L-tryptophan and glyceraldehyde-3-phosphate-forming] (EC 4.2.1.20), encoded by WP_134913881.1 and WP_134913883.1.
- L-Serine + Homocysteine <-> (2R)-2-azaniumyl-4-{[(2R)-2-azaniumyl-2-carboxylatoethyl]sulfanyl}butanoate + H2O in the cytosol. L-serine hydro-lyase (adding homocysteine; L-cystathionine-forming) (EC 4.2.1.22), encoded by WP_134909849.1.
- Tetrahydrofolate + S-Aminomethyldihydrolipoylprotein -> NH3 + 5-10-Methylenetetrahydrofolate + Dihydrolipolprotein in the cytosol. S-aminomethyldihydrolipoylprotein:(6S)-tetrahydrofolate aminomethyltransferase (ammonia-forming) (EC 2.1.2.10), encoded by WP_134913188.1 and WP_134913187.1.
- Dihydrolipolprotein + NAD <-> Lipoylprotein + NADH + H+ in the cytosol. dihydrolipoylprotein:NAD+ oxidoreductase (EC 1.8.1.4), encoded by WP_134910391.1.
- Glycine + H+ + Lipoylprotein -> S-Aminomethyldihydrolipoylprotein + CO2 in the cytosol. glycine:lipoylprotein oxidoreductase (decarboxylating and acceptor-aminomethylating) (EC 1.4.4.2), encoded by WP_134914584.1 or WP_269465359.1.
- H2O + O2 + Glycine -> Glyoxalate + NH3 + H2O2 in the cytosol. glycine:oxygen oxidoreductase (deaminating) (EC 1.4.3.19, 1.4.3.2, 1.4.3.3), encoded by WP_237171668.1 or WP_237171669.1.
- L-Threonine <-> Glycine + Acetaldehyde in the cytosol. L-threonine acetaldehyde-lyase (glycine-forming) (EC 4.1.2.5), encoded by WP_134912462.1.
- L-Allothreonine <-> Glycine + Acetaldehyde in the cytosol. L-Allothreonine acetaldehyde-lyase (EC 4.1.2.48, 4.1.2.49, 4.1.2.5), encoded by WP_134912462.1.
- ATP + L-Homoserine -> O-Phospho-L-homoserine + ADP + H+ in the cytosol. ATP:L-homoserine O-phosphotransferase (EC 2.7.1.39), encoded by WP_134913310.1 or WP_134913044.1.
- H2O + O-Phospho-L-homoserine -> Phosphate + L-Threonine in the cytosol. O-phospho-L-homoserine phosphate-lyase (adding water;L-threonine-forming) (EC 4.2.3.1, 4.2.99.2), encoded by WP_134913262.1.
- L-Threonine -> 2-Oxobutyrate + NH3 in the cytosol. L-threonine ammonia-lyase (2-oxobutanoate-forming) (EC 4.3.1.19), encoded by WP_134911163.1.
- H2O + Cystathionine -> NH3 + L-Cysteine + 2-Oxobutyrate in the cytosol. L-cystathionine cysteine-lyase (deaminating; 2-oxobutanoate-forming) (EC 4.4.1.1), encoded by WP_134909847.1.
- NAD + Choline <-> Betaine aldehyde + NADH + H+ in the cytosol. choline dehydrogenase (EC 1.1.1.1), encoded by WP_134914048.1 or WP_134913399.1 or WP_134913697.1 or WP_134911224.1 or WP_134911453.1 or WP_134911607.1 or WP_134914102.1.